# Cardiolipin Biosynthesis CL(20:4(5Z,8Z,11Z,14Z)/22:6(4Z,7Z,10Z,13Z,16Z,19Z)/16:1(9Z)/20:5(5Z,8Z,11Z,14Z,17Z)) (SMP0287188)

Organism: Homo sapiens
Category: Metabolite Pathway / Metabolic

## Summary
Cardiolipin (CL) is an important component of the inner mitochondrial membrane where it constitutes about 20% of the total lipid composition. It is essential for the optimal function of numerous enzymes that are involved in mitochondrial energy metabolism (Wikipedia). Cardiolipin biosynthesis occurs mainly in the mitochondria, but there also exists an alternative synthesis route for CDP-diacylglycerol that takes place in the endoplasmic reticulum. This second route may supplement this pathway. All membrane-localized enzymes are coloured dark green in the image. First, dihydroxyacetone phosphate (or glycerone phosphate) from glycolysis is used by the cytosolic enzyme glycerol-3-phosphate dehydrogenase [NAD(+)] to synthesize sn-glycerol 3-phosphate. Second, the mitochondrial outer membrane enzyme glycerol-3-phosphate acyltransferase esterifies an acyl-group to the sn-1 position of sn-glycerol 3-phosphate to form 1-acyl-sn-glycerol 3-phosphate (lysophosphatidic acid or LPA). Third, the enzyme 1-acyl-sn-glycerol-3-phosphate acyltransferase converts LPA into phosphatidic acid (PA or 1,2-diacyl-sn-glycerol 3-phosphate) by esterifying an acyl-group to the sn-2 position of the glycerol backbone. PA is then transferred to the inner mitochondrial membrane to continue cardiolipin synthesis. Fourth, magnesium-dependent phosphatidate cytidylyltransferase catalyzes the conversion of PA into CDP-diacylglycerol. Fifth, CDP-diacylglycerol--glycerol-3-phosphate 3-phosphatidyltransferase synthesizes phosphatidylglycerophosphate (PGP). Sixth, phosphatidylglycerophosphatase and protein-tyrosine phosphatase dephosphorylates PGP to form phosphatidylglycerol (PG). Last, cardiolipin synthase catalyzes the synthesis of cardiolipin by transferring a phosphatidyl group from a second CDP-diacylglycerol to PG. It requires a divalent metal cation cofactor.

## Reactions among these elements
1. Dihydroxyacetone phosphate + NADH => Glycerol 3-phosphate + NAD; catalysed by Glycerol-3-phosphate dehydrogenase [NAD(+)], cytoplasmic (GPD1)
2. Arachidonyl-CoA + Glycerol 3-phosphate => Coenzyme A + LysoPA(20:4(5Z,8Z,11Z,14Z)/0:0); catalysed by Glycerol-3-phosphate acyltransferase (GPAM)
3. LysoPA(20:4(5Z,8Z,11Z,14Z)/0:0) + Docosahexaenoyl-CoA => PA(20:4(5Z,8Z,11Z,14Z)/22:6(4Z,7Z,10Z,13Z,16Z,19Z)) + Coenzyme A; catalysed by 1-Acyl-sn-glycerol-3-phosphate acyltransferase epsilon (AGPAT5)
4. Cytidine triphosphate + PA(20:4(5Z,8Z,11Z,14Z)/22:6(4Z,7Z,10Z,13Z,16Z,19Z)) => Pyrophosphate + CDP-DG(20:4(5Z,8Z,11Z,14Z)/22:6(4Z,7Z,10Z,13Z,16Z,19Z)); catalysed by Phosphatidate cytidylyltransferase 2 (CDS2)
5. CDP-DG(20:4(5Z,8Z,11Z,14Z)/22:6(4Z,7Z,10Z,13Z,16Z,19Z)) + Glycerol 3-phosphate => PGP(20:4(5Z,8Z,11Z,14Z)/22:6(4Z,7Z,10Z,13Z,16Z,19Z)) + Cytidine monophosphate; catalysed by CDP-diacylglycerol--glycerol-3-phosphate 3-phosphatidyltransferase, mitochondrial (PGS1)

## Proteins
Glycerol-3-phosphate dehydrogenase [NAD(+)], cytoplasmic (GPD1, P21695); 1-Acyl-sn-glycerol-3-phosphate acyltransferase epsilon (AGPAT5, Q9NUQ2); Phosphatidate cytidylyltransferase 2 (CDS2, O95674); CDP-diacylglycerol--glycerol-3-phosphate 3-phosphatidyltransferase, mitochondrial (PGS1, Q32NB8); Phosphatidylglycerophosphatase and protein-tyrosine phosphatase 1 (PTPMT1, Q8WUK0); Cardiolipin synthase (CRLS1, Q9UJA2); Glycerol-3-phosphate acyltransferase

## Genes in the diagram
GPAM

## Metabolites
Arachidonyl-CoA; CDP-DG(16:1(9Z)/20:5(5Z,8Z,11Z,14Z,17Z)); CDP-DG(20:4(5Z,8Z,11Z,14Z)/22:6(4Z,7Z,10Z,13Z,16Z,19Z)); Coenzyme A; Cytidine monophosphate; Cytidine triphosphate; Dihydroxyacetone phosphate; Docosahexaenoyl-CoA; Glycerol 3-phosphate; Hydrogen Ion; LysoPA(20:4(5Z,8Z,11Z,14Z)/0:0); NAD; NADH; PA(20:4(5Z,8Z,11Z,14Z)/22:6(4Z,7Z,10Z,13Z,16Z,19Z)); PG(16:0/16:0); PGP(20:4(5Z,8Z,11Z,14Z)/22:6(4Z,7Z,10Z,13Z,16Z,19Z)); Phosphate; Pyrophosphate; Water

## References
PMID 16678169, PMID 21173190, PMID 22409430, PMID 16460752, PMID 24549054, PMID 7772607, PMID 14702039, PMID 17974005